Francisella_tularensis_subsp._tularensis_Schu_4_SEED_model (yw595/SEED): genome-scale metabolic model of Francisella tularensis subsp. tularensis SCHU S4
File Seed177416.3.xml in the GitHub repository yw595/SEED.

The model has 877 reactions, 913 metabolites and 501 genes. Metabolites by compartment: cytosol 780, extracellular 133.

Subsystems (reactions, genes):
- Reactions with no subsystem: 446, 168
- Exchange and demand reactions: 67, 0
- Fatty Acid Biosynthesis FASII: 32, 11
- pyrimidine conversions: 28, 13
- Purine conversions: 18, 11
- KDO2-Lipid A biosynthesis: 13, 14
- TCA Cycle: 13, 13
- Folate Biosynthesis: 12, 9
- De Novo Purine Biosynthesis: 12, 11
- Mevalonate Branch of Isoprenoid Biosynthesis: 9, 7
- Coenzyme A Biosynthesis: 9, 8
- Heme and Siroheme Biosynthesis: 9, 8
- Tryptophan synthesis: 8, 6
- n-Phenylalkanoic acid degradation: 8, 3
- Riboflavin, FMN and FAD metabolism: 8, 5
- Common Pathway For Synthesis of Aromatic Compounds (DAHP synthase to chorismate): 7, 9
- NAD and NADP cofactor biosynthesis global: 7, 6
- Ubiquinone Biosynthesis: 6, 7
- Pyridoxin (Vitamin B6) Biosynthesis: 6, 5
- Deoxyribose and Deoxynucleoside Catabolism: 6, 4
- Pterin biosynthesis: 6, 2
- Polyamine Metabolism: 6, 7
- Glycerol and Glycerol-3-phosphate Uptake and Utilization: 6, 5
- Branched-Chain Amino Acid Biosynthesis: 5, 4
- Glutamine, Glutamate, Aspartate and Asparagine Biosynthesis: 5, 9
- Isoleucine degradation: 5, 4
- Glycolysis and Gluconeogenesis: 5, 5
- Pentose phosphate pathway: 4, 3
- Biotin biosynthesis: 4, 4
- Pyruvate metabolism I: anaplerotic reactions, PEP: 4, 4
- Formaldehyde assimilation: Ribulose monophosphate pathway: 4, 3
- MLST: 4, 3
- Sialic Acid Metabolism: 3, 2
- Pyruvate metabolism II: acetyl-CoA, acetogenesis from pyruvate: 3, 3
- Sucrose utilization: 3, 2
- Proline Synthesis: 3, 2
- Isoprenoid Biosynthesis: 3, 2
- Serine Biosynthesis: 3, 3
- Glycine cleavage system: 3, 6
- Methionine Biosynthesis: 3, 3
- Methylglyoxal Metabolism: 3, 3
- Sucrose Metabolism: 3, 2
- Proline, 4-hydroxyproline uptake and utilization: 3, 1
- Macromolecule biosynthesis: 3, 106
- Inositol catabolism: 2, 1
- Butanol Biosynthesis: 2, 2
- dTDP-rhamnose synthesis: 2, 2
- Alanine biosynthesis: 2, 2
- Threonine degradation: 2, 2
- D-ribose utilization: 2, 2
- Carotenoids: 2, 2
- Valine degradation: 2, 2
- Lysine degradation: 2, 2
- Lactose and Galactose Uptake and Utilization: 2, 2
- Mannose Metabolism: 2, 2
- Protection from Reactive Oxygen Species: 2, 3
- Threonine and Homoserine Biosynthesis: 2, 2
- Glutathione synthesis: 2, 2
- Menaquinone and Phylloquinone Biosynthesis: 2, 2
- Chitin and N-acetylglucosamine utilization: 2, 2
- Fermentations: Mixed acid: 1, 1
- Acetyl-CoA fermentation to Butyrate: 1, 1
- Pyruvate Alanine Serine Interconversions: 1, 1
- Methicillin resistance in Staphylococci: 1, 1
- Arginine and Ornithine Degradation: 1, 1
- Nudix proteins (nucleoside triphosphate hydrolases): 1, 1
- Threonine anaerobic catabolism gene cluster: 1, 1
- Thiamin biosynthesis: 1, 1
- N-linked Glycosylation in Bacteria: 1, 2
- Di-Inositol-Phosphate biosynthesis: 1, 1
- Leucine Degradation and HMG-CoA Metabolism: 1, 1
- Phenylalanine synthesis: 1, 1
- One-carbon metabolism by tetrahydropterines: 1, 1
- Inorganic Sulfur Assimilation: 1, 1
- Lysine Biosynthesis DAP Pathway: 1, 1
- LOS core oligosaccharide biosynthesis: 1, 1
- Calvin-Benson cycle: 1, 1
- Siderophore enterobactin biosynthesis and ferric enterbactin transport: 1, 1
- Serine-glyoxylate cycle: 1, 1
- Propanediol utilization: 1, 1
- Respiratory dehydrogenases 1: 1, 1
- tRNA processing: 1, 5
- Succinate dehydrogenase: 1, 4
- Glu-tRNA(Gln) transamidation: 1, 1
- Glycolate, glyoxylate interconversions: 1, 1
- Chorismate Synthesis: 1, 2
- tRNA modification Archaea Henri: 1, 1

Biomass reaction Biomass: 34.7965 H2O + 40.1701 ATP + 0.00472785 NAD + 0.00472785 NADP + 0.00472785 CoA + 0.00472785 FAD + 0.00472785 Pyridoxal phosphate + 0.00472785 S-Adenosyl-L-methionine + 0.256013 L-Glutamate + 0.00472785 Heme + 0.00472785 Mn2+ + 0.595803 Glycine + 0.00472785 Zn2+ + 0.500058 L-Alanine + 0.209101 GTP + 0.333546 L-Lysine + 0.234679 L-Aspartate + 0.00472785 GSH + 0.00472785 Sulfate + 0.288275 L-Arginine + 0.129877 CTP + 0.256013 L-Glutamine + 0.209702 L-Serine + 0.00472785 Cu2+ + 0.149341 L-Methionine + 0.140267 UTP + 0.00472785 Ca2+ + 0.0551573 L-Tryptophan + 0.180562 L-Phenylalanine + 0.134251 L-Tyrosine + 0.0889802 L-Cysteine + 0.00472785 Tetrahydrofolate + 0.00472785 Cl- + 0.438657 L-Leucine + 0.015917 dATP + 0.00472785 Putrescine + 0.0926226 L-Histidine + 0.215426 L-Proline + 0.234679 L-Asparagine + 0.00472785 Co2+ + 0.411598 L-Valine + 0.246647 L-Threonine + 0.00472785 10-Formyltetrahydrofolate + 0.00472785 K+ + 0.00472785 Riboflavin + 0.00757994 dGTP + 0.00472785 Mg_Mg + 0.00472785 Spermidine + 0.282551 L-Isoleucine + 0.00472785 5-Methyltetrahydrofolate + 0.00757994 dCTP + 0.015917 TTP + 0.0290879 Bactoprenyl diphosphate + 0.00472785 Fe2+ + 0.00472785 fe3 + 0.00472785 ACP + 0.0290879 core oligosaccharide lipid A + 0.010648 phosphatidylethanolamine dioctadecanoyl + 0.010648 Phosphatidylglycerol dioctadecanoyl + 0.00472785 Ubiquinone-8 + 0.0290879 Peptidoglycan polymer (n subunits) + 0.010648 Diisoheptadecanoylphosphatidylethanolamine + 0.010648 Dianteisoheptadecanoylphosphatidylethanolamine + 0.010648 Diisoheptadecanoylphosphatidylglycerol + 0.010648 Dianteisoheptadecanoylphosphatidylglycerol + 0.010648 Stearoylcardiolipin (B. subtilis) + 0.010648 Isoheptadecanoylcardiolipin (B. subtilis) + 0.010648 Anteisoheptadecanoylcardiolipin (B. subtilis) + Protein biosynthesis + DNA replication + RNA transcription => 40 ADP + 39.9953 Phosphate + 0.602389 PPi + 40 H+ + Biomass + 0.00472785 apo-ACP + 0.0290879 Peptidoglycan polymer (n-1 subunits)